Generated from BioCyc Pathway/Genome Database (SystemsBioinformatics/pub-data): arsenic detoxification (yeast)
Organism: Pseudomonas putida KT2440
3 reactions and 3 genes.

1. 3.6.3.16-RXN (_3.6.3.16-RXN)
   arsenite [CCO-IN] + H2O [CCO-IN] + ATP [CCO-IN] → arsenite [CCO-OUT] + phosphate [CCO-IN] + ADP [CCO-IN] + H+ [CCO-IN]
   Note: BIOCYC: 3.6.3.16-RXN

2. RXN-982-ARSENATE/Reduced-NrdH-Proteins/PROTON//CPD-763/Oxidized-NrdH-Proteins/WATER.76., EC 1.20.4.1
   arsenate + a reduced NrdH glutaredoxin-like protein + H+ → arsenite + an oxidized NrdH glutaredoxin-like protein + H2O  (CCO-CYTOSOL)
   Genes: (PP_1645) or (PP_1928) or (PP_2716)
   Note: BIOCYC: RXN-982

3. arsenate reductase (glutaredoxin) (RXN-982), EC 1.20.4.1
   arsenate + a reduced glutaredoxin + H+ → arsenite + an oxidized glutaredoxin + H2O  (CCO-CYTOSOL)
   Genes: (PP_1645) or (PP_1928) or (PP_2716)
   Note: BIOCYC: RXN-982